Transport, Outer Membrane in Mogibacterium timidum ATCC 33093
Subsystem of EMBL GEMs Mogibacterium timidum ATCC 33093, a genome-scale metabolic model of Mogibacterium timidum ATCC 33093. It holds 4 reactions.
The model file names no subsystems; reactions are grouped by the subsystem or pathway that their identifiers have in BiGG, VMH, KEGG or MetaCyc, so a group may be only a fragment of its pathway.

reaction | equation | compartment | EC | gene rule | PMID
3-methylbutanoic acid transport via diffusion (extracellular to periplasm) | 3-Methylbutanoic acid [extracellular space] <-> 3-Methylbutanoic acid [periplasm] | several | - | - | -
3OXOADPt LPAREN ex RPAREN | 3-Oxoadipate [extracellular space] <-> 3-Oxoadipate [periplasm] | several | - | - | -
Catechol transport via diffusion  extracellular to periplasm | Catechol [extracellular space] <-> Catechol [periplasm] | several | - | - | -
Fatty acid (dodecanoate) transport via facilitated irreversible diffusion (extracellular to periplasm) | Dodecanoate (n-C12:0) [extracellular space] -> Dodecanoate (n-C12:0) [periplasm] | several | - | - | -